Phenylalanine metabolism in Neisseria sicca
Subsystem of 490.259 (emmamglass/ProbioticsAndWomensHealth), a genome-scale metabolic model of Neisseria sicca. It holds 7 reactions and 13 genes.
The model file names no subsystems; reactions are grouped by the subsystem or pathway that their identifiers have in BiGG, VMH, KEGG or MetaCyc, so a group may be only a fragment of its pathway.
Identifiers like dex:HWD60_13890 are KEGG genes, often of other species, which seem to stand in for this genome's matching genes.

- (3S)-3-Hydroxyadipyl-CoA <=> 5-Carboxy-2-pentenoyl-CoA + H2O in the cytosol. 2,3-Dehydroadipyl-Coa Hydratase (EC 4.2.1.17), encoded by dex:HWD60_13890.
- 2-Phenylacetamide + H2O + H+ <=> NH3 + PACT in the cytosol. 2-phenylacetamide amidohydrolase (EC 3.5.1.4), encoded by vei:Veis_0353 or nsi:A6J88_02270.
- ATP + CoA + PACT => Phenylacetyl-CoA + PPi + AMP + 2 H+ in the cytosol. Phenylacetate-Coa Ligase (EC 6.2.1.30), encoded by dov:DSCO28_35770 or dwd:DSCW_47150.
- NADPH + O2 + H+ + Phenylacetyl-CoA => 2-(1,2-Epoxy-1,2-dihydrophenyl)acetyl-CoA + H2O + NADP in the cytosol. Phenylacetyl-Coa:Oxygen Oxidoreductase (1,2-Epoxidizing) (EC 1.14.13.149), encoded by pko:PKOR_22185.
- L-Glutamate + Phenylpyruvate <=> 2-Oxoglutarate + L-Phenylalanine in the cytosol. Phenylalanine Transaminase (EC 2.6.1.1, 2.6.1.5, 2.6.1.57), encoded by nmj:NM96_09765 or pmut:DPM13_18890 or nmj:NM96_09180 or nmj:NM96_00930.
- Caffeoyl-CoA + S-Adenosyl-L-methionine <=> Feruloyl-CoA + S-Adenosyl-homocysteine + H+ in the cytosol. Caffeoyl-CoA O-methyltransferase (EC 2.1.1.104), encoded by opr:Ocepr_0065 or npu:Npun_R3683.
- NAD + CoA + Acetaldehyde <=> NADH + Acetyl-CoA + H+ in the cytosol. Acetaldehyde Dehydrogenase (Acetylating) (EC 1.2.1.10), encoded by nsi:A6J88_04440.